Andres (Talon-Jost/SynCom): 1,2-propanediol biosynthesis from lactate (engineered)
Organism: an organism or community that the file does not name
6 reactions and 3 genes.

reaction | equation | compartment | EC | gene rule | PMID
rxn01056_c0: lactoyl-CoA:propanoate CoA-transferase | Propionate + Lactoyl-CoA <=> H+ + L-Lactate + Propionyl-CoA | cytosol | 2.8.3.1 | gnl_DSMZ_unitig_0_quiver_consensus_6586853_6585204 | -
rxn00677_c0: Acetyl-CoA:propanoate CoA-transferase | Acetyl-CoA + Propionate <=> Acetate + Propionyl-CoA | cytosol | 2.8.3.1 | gnl_DSMZ_unitig_0_quiver_consensus_6586853_6585204 | -
rxn03798_c0: rxn03798 | Acetate + Lactoyl-CoA <=> H+ + L-Lactate + Acetyl-CoA | cytosol | 2.8.3.1 | gnl_DSMZ_unitig_0_quiver_consensus_6586853_6585204 | -
rxn01617_c0: Propane-1,2-diol:NADP+ oxidoreductase | NADP + 1,2-Propanediol <=> H+ + NADPH + L-Lactaldehyde | cytosol | 1.1.1.55 | gnl_DSMZ_unitig_0_quiver_consensus_1987011_1985968 | -
rxn15345_c0: Propane-1,2-diol:NAD+ 1-oxidoreductase | NADP + (2S)-propane-1,2-diol <=> H+ + NADPH + L-Lactaldehyde | cytosol | 1.1.1.55 | gnl_DSMZ_unitig_0_quiver_consensus_1987011_1985968 or gnl_DSMZ_unitig_0_quiver_consensus_3168040_3167264 | -
rxn01879_c0: Propane-1,2-diol:NAD+ 1-oxidoreductase | NADP + 1,2-Propanediol <=> H+ + NADPH + Lactaldehyde | cytosol | 1.1.1.55 | gnl_DSMZ_unitig_0_quiver_consensus_1987011_1985968 or gnl_DSMZ_unitig_0_quiver_consensus_3168040_3167264 | -

Genes: gnl_DSMZ_unitig_0_quiver_consensus_6586853_6585204, gnl_DSMZ_unitig_0_quiver_consensus_1987011_1985968, gnl_DSMZ_unitig_0_quiver_consensus_3168040_3167264